# Metabolic pathways - Kutzneria albida (part 11 of 11)
KEGG pathway kal01100
Organism: Kutzneria albida (Prokaryotes > Bacteria > Actinomycetota > Kutzneria)
Genes are placed on KEGG's reference pathway by orthology. The organism may not use every step.

## Further reactions
- 2-Deoxy-D-ribose 5-phosphate <=> D-Glyceraldehyde 3-phosphate. 2-Deoxy-D-ribose 5-phosphate <=> D-Glyceraldehyde 3-phosphate + Acetaldehyde (R01066, EC 4.1.2.4). Catalysed by deoxyribose-phosphate aldolase: KALB_8009.
- 2-Deoxy-D-ribose 5-phosphate <=> Deoxyribose. 2-Deoxy-D-ribose 5-phosphate + ADP <=> Deoxyribose + ATP (R02750, EC 2.7.1.15). Catalysed by ribokinase: KALB_1564, KALB_8802.
- 3-Oxoacyl-[acyl-carrier protein] <=> (3R)-3-Hydroxyacyl-[acyl-carrier protein]. (3R)-3-Hydroxyacyl-[acyl-carrier protein] + NADP+ <=> 3-Oxoacyl-[acyl-carrier protein] + NADPH + H+ (R02767, EC 1.1.1.100). Catalysed by 3-oxoacyl-[acyl-carrier protein] reductase: KALB_2185, KALB_2229, KALB_2293, KALB_2388, KALB_4698, KALB_5066, KALB_5108, KALB_5646, KALB_5654, KALB_5887, KALB_6265, KALB_6426, KALB_7213, KALB_8679.
- (3R)-3-Hydroxyacyl-[acyl-carrier protein] <=> trans-2,3-Dehydroacyl-[acyl-carrier protein]. (3R)-3-Hydroxyacyl-[acyl-carrier protein] <=> trans-2,3-Dehydroacyl-[acyl-carrier protein] + H2O (R10208, EC 4.2.1.59). Catalysed by 3-hydroxyacyl-[acyl-carrier-protein] dehydratase: KALB_5888, KALB_5889, KALB_6268, KALB_6270.
- UDP-N-acetylmuramoyl-L-alanine <=> UDP-N-acetylmuramoyl-L-alanyl-D-glutamate. ATP + UDP-N-acetylmuramoyl-L-alanine + D-Glutamate <=> ADP + Orthophosphate + UDP-N-acetylmuramoyl-L-alanyl-D-glutamate (R02783, EC 6.3.2.9). Catalysed by UDP-N-acetylmuramoylalanine--D-glutamate ligase: KALB_7115.
- UDP-N-acetylmuramoyl-L-alanyl-gamma-D-glutamyl-L-lysine <=> UDPMurNAc(oyl-L-Ala-D-gamma-Glu-L-Lys-D-Ala-D-Ala). ATP + UDP-N-acetylmuramoyl-L-alanyl-gamma-D-glutamyl-L-lysine + D-Alanyl-D-alanine <=> ADP + Orthophosphate + UDPMurNAc(oyl-L-Ala-D-gamma-Glu-L-Lys-D-Ala-D-Ala) (R04573, EC 6.3.2.10). Catalysed by UDP-N-acetylmuramoyl-tripeptide--D-alanyl-D-alanine ligase: KALB_7117.
- UDPMurNAc(oyl-L-Ala-D-gamma-Glu-L-Lys-D-Ala-D-Ala) <=> MurAc(oyl-L-Ala-D-gamma-Glu-L-Lys-D-Ala-D-Ala)-diphospho-undecaprenol. UDPMurNAc(oyl-L-Ala-D-gamma-Glu-L-Lys-D-Ala-D-Ala) + di-trans,poly-cis-Undecaprenyl phosphate <=> UMP + MurAc(oyl-L-Ala-D-gamma-Glu-L-Lys-D-Ala-D-Ala)-diphospho-undecaprenol (R05629, EC 2.7.8.13). Catalysed by phospho-N-acetylmuramoyl-pentapeptide-transferase: KALB_2965, KALB_7116.
- MurAc(oyl-L-Ala-D-gamma-Glu-L-Lys-D-Ala-D-Ala)-diphospho-undecaprenol <=> Undecaprenyl-diphospho-N-acetylmuramoyl-(N-acetylglucosamine)-L-alanyl-gamma-D-glutamyl-L-lysyl-D-alanyl-D-alanine. MurAc(oyl-L-Ala-D-gamma-Glu-L-Lys-D-Ala-D-Ala)-diphospho-undecaprenol + UDP-N-acetyl-alpha-D-glucosamine <=> Undecaprenyl-diphospho-N-acetylmuramoyl-(N-acetylglucosamine)-L-alanyl-gamma-D-glutamyl-L-lysyl-D-alanyl-D-alanine + UDP (R05662, EC 2.4.1.227). Catalysed by UDP-N-acetylglucosamine--N-acetylmuramyl-(pentapeptide) pyrophosphoryl-undecaprenol N-acetylglucosamine transferase: KALB_1170, KALB_7113.
- Undecaprenyl-diphospho-N-acetylmuramoyl-(N-acetylglucosamine)-L-alanyl-gamma-D-glutamyl-L-lysyl-D-alanyl-D-alanine <=> Undecaprenyl-diphospho-N-acetylmuramoyl-(N-acetylglucosamine)-L-alanyl-D-isoglutaminyl-L-lysyl-D-alanyl-D-alanine. ATP + Undecaprenyl-diphospho-N-acetylmuramoyl-(N-acetylglucosamine)-L-alanyl-gamma-D-glutamyl-L-lysyl-D-alanyl-D-alanine + Ammonia <=> ADP + Orthophosphate + Undecaprenyl-diphospho-N-acetylmuramoyl-(N-acetylglucosamine)-L-alanyl-D-isoglutaminyl-L-lysyl-D-alanyl-D-alanine (R05030, EC 6.3.5.13). Catalysed by lipid II isoglutaminyl synthase (glutamine-hydrolysing): KALB_3529; lipid II isoglutaminyl synthase (glutamine-hydrolysing): KALB_3530.
- XTP <=> Xanthosine 5'-phosphate. XTP + H2O <=> Xanthosine 5'-phosphate + Diphosphate (R02720, EC 3.6.1.66). Catalysed by XTP/dITP diphosphohydrolase: KALB_1259.
- 5-Hydroxyindoleacetaldehyde <=> Serotonin. Serotonin + H2O + Oxygen <=> 5-Hydroxyindoleacetaldehyde + Ammonia + Hydrogen peroxide (R02908, EC 1.4.3.4). Catalysed by monoamine oxidase: KALB_2884, KALB_3231.
- Pantetheine <=> Pantetheine 4'-phosphate. ATP + Pantetheine <=> ADP + Pantetheine 4'-phosphate (R02971, EC 2.7.1.33). Catalysed by type I pantothenate kinase: KALB_207; type III pantothenate kinase: KALB_373.
- 3-Mercaptolactate <=> Mercaptopyruvate. 3-Mercaptolactate + NAD+ <=> Mercaptopyruvate + NADH + H+ (R03104, EC 1.1.1.27). Catalysed by L-lactate dehydrogenase: KALB_3655.
- UDP-N-acetylmuramoyl-L-alanine <=> UDP-N-acetylmuramate. ATP + UDP-N-acetylmuramate + L-Alanine <=> ADP + Orthophosphate + UDP-N-acetylmuramoyl-L-alanine (R03193, EC 6.3.2.8). Catalysed by UDP-N-acetylmuramate--alanine ligase: KALB_7112.
- O-Acetyl-L-homoserine <=> L-Cystathionine. O-Acetyl-L-homoserine + L-Cysteine <=> L-Cystathionine + Acetate (R03217, EC 2.5.1.48). Catalysed by cystathionine gamma-synthase: KALB_5013, KALB_844.
- 4-Trimethylammoniobutanal <=> 4-Trimethylammoniobutanoate. 4-Trimethylammoniobutanal + NAD+ + H2O <=> 4-Trimethylammoniobutanoate + NADH + H+ (R03283, EC 1.2.1.3). Catalysed by aldehyde dehydrogenase (NAD+): KALB_1233, KALB_1533, KALB_3418, KALB_4726, KALB_8010.
- 4-Trimethylammoniobutanoate <=> Carnitine. 4-Trimethylammoniobutanoate + 2-Oxoglutarate + Oxygen <=> Carnitine + Succinate + CO2 (R02397, EC 1.14.11.1). Catalysed by gamma-butyrobetaine dioxygenase: KALB_3391.
- 3-Carboxy-cis,cis-muconate <=> 3,4-Dihydroxybenzoate. 3,4-Dihydroxybenzoate + Oxygen <=> 3-Carboxy-cis,cis-muconate (R01631, EC 1.13.11.3). Catalysed by protocatechuate 3,4-dioxygenase, alpha subunit: KALB_2211; protocatechuate 3,4-dioxygenase, beta subunit: KALB_2212.
- 2-Carboxy-2,5-dihydro-5-oxofuran-2-acetate <=> 2-Oxo-2,3-dihydrofuran-5-acetate. 2-Carboxy-2,5-dihydro-5-oxofuran-2-acetate <=> 2-Oxo-2,3-dihydrofuran-5-acetate + CO2 (R03470, EC 4.1.1.44). Catalysed by 4-carboxymuconolactone decarboxylase: KALB_4089, KALB_5918; 3-oxoadipate enol-lactonase / 4-carboxymuconolactone decarboxylase: KALB_2210.
- 2',3'-Cyclic AMP <=> 3'-AMP. 2',3'-Cyclic AMP + H2O <=> 3'-AMP (R03537, EC 3.1.4.16). Catalysed by 2',3'-cyclic-nucleotide 2'-phosphodiesterase / 3'-nucleotidase: KALB_2777.
- 3'-AMP <=> Adenosine. 3'-AMP + H2O <=> Adenosine + Orthophosphate (R01562, EC 3.1.3.6). Catalysed by 2',3'-cyclic-nucleotide 2'-phosphodiesterase / 3'-nucleotidase: KALB_2777.
- 2',3'-Cyclic UMP <=> 3'-UMP. 2',3'-Cyclic UMP + H2O <=> 3'-UMP (R03538, EC 3.1.4.16). Catalysed by 2',3'-cyclic-nucleotide 2'-phosphodiesterase / 3'-nucleotidase: KALB_2777.
- 3'-UMP <=> Uridine. 3'-UMP + H2O <=> Uridine + Orthophosphate (R01877, EC 3.1.3.6). Catalysed by 2',3'-cyclic-nucleotide 2'-phosphodiesterase / 3'-nucleotidase: KALB_2777.
- Carbamate <=> Carbamoyl phosphate. ATP + Carbamate <=> ADP + Carbamoyl phosphate (R01395, EC 6.3.5.5). Catalysed by carbamoyl-phosphate synthase large subunit: KALB_2757; carbamoyl-phosphate synthase small subunit: KALB_2754.
- D-Allose 6-phosphate <=> D-Allulose 6-phosphate (R09030, EC 5.3.1.6). Catalysed by ribose 5-phosphate isomerase B: KALB_1539, KALB_8399.
- L-Selenocysteine <=> L-Alanine + Hydrogen selenide. L-Selenocysteine + Reduced acceptor <=> Hydrogen selenide + L-Alanine + Acceptor (R03599, EC 4.4.1.16). Catalysed by cysteine desulfurase / selenocysteine lyase: KALB_3722, KALB_7064.
- 2-Dehydro-3-deoxy-L-fuconate <=> L-Fuconate. L-Fuconate <=> 2-Dehydro-3-deoxy-L-fuconate + H2O (R03688, EC 4.2.1.68). Catalysed by L-fuconate dehydratase: KALB_474.
- Aminoacetone <=> Methylglyoxal. Aminoacetone + H2O + Oxygen <=> Methylglyoxal + Ammonia + Hydrogen peroxide (R02529, EC 1.4.3.4). Catalysed by monoamine oxidase: KALB_2884, KALB_3231.
- Phylloquinone <=> Phylloquinol. Phylloquinone + NADH + H+ <=> Phylloquinol + NAD+ (R03816, EC 1.6.5.2). Catalysed by NAD(P)H dehydrogenase (quinone): KALB_4125; NAD(P)H dehydrogenase (quinone): KALB_2248; NAD(P)H dehydrogenase (quinone): KALB_3148, KALB_3474, KALB_4084, KALB_8782.
- Glutaminyl-tRNA <=> L-Glutamyl-tRNA(Gln). Glutaminyl-tRNA + L-Glutamate + Orthophosphate + ADP <=> L-Glutamyl-tRNA(Gln) + L-Glutamine + ATP + H2O (R03905, EC 6.3.5.7). Catalysed by aspartyl-tRNA(Asn)/glutamyl-tRNA(Gln) amidotransferase subunit A: KALB_6477, KALB_7432; aspartyl-tRNA(Asn)/glutamyl-tRNA(Gln) amidotransferase subunit B: KALB_7430; aspartyl-tRNA(Asn)/glutamyl-tRNA(Gln) amidotransferase subunit C: KALB_7433.
- 2',3'-Cyclic CMP <=> 3'-CMP. 2',3'-Cyclic CMP + H2O <=> 3'-CMP (R03929, EC 3.1.4.16). Catalysed by 2',3'-cyclic-nucleotide 2'-phosphodiesterase / 3'-nucleotidase: KALB_2777.
- 3'-CMP <=> Cytidine. 3'-CMP + H2O <=> Cytidine + Orthophosphate (R02370, EC 3.1.3.6). Catalysed by 2',3'-cyclic-nucleotide 2'-phosphodiesterase / 3'-nucleotidase: KALB_2777.
- 2-Hydroxyglutarate <=> 2-Hydroxyglutaryl-CoA. Acetyl-CoA + 2-Hydroxyglutarate <=> Acetate + 2-Hydroxyglutaryl-CoA (R04000, EC 2.8.3.12). Catalysed by glutaconate CoA-transferase, subunit A: KALB_2215; glutaconate CoA-transferase, subunit B: KALB_2214.
- 3-Hydroxyisovaleryl-CoA <=> 3-Methylcrotonyl-CoA. 3-Hydroxyisovaleryl-CoA <=> 3-Methylcrotonyl-CoA + H2O (R04137, EC 4.2.1.17). Catalysed by enoyl-CoA hydratase: KALB_3289, KALB_7491, KALB_8280; 3-hydroxyacyl-CoA dehydrogenase / enoyl-CoA hydratase / 3-hydroxybutyryl-CoA epimerase: KALB_7733.
- Globoside <=> alpha-D-Galactosyl-(1->4)-beta-D-galactosyl-(1->4)-beta-D-glucosyl-(1<->1)-ceramide. alpha-D-Galactosyl-(1->4)-beta-D-galactosyl-(1->4)-beta-D-glucosyl-(1<->1)-ceramide + N-Acetyl-D-galactosamine <=> Globoside + H2O (R04184, EC 3.2.1.52). Catalysed by hexosaminidase: KALB_1911, KALB_532, acuH, KALB_7731.
- alpha-D-Galactosyl-(1->4)-beta-D-galactosyl-(1->4)-beta-D-glucosyl-(1<->1)-ceramide <=> Lactosylceramide. alpha-D-Galactosyl-(1->4)-beta-D-galactosyl-(1->4)-beta-D-glucosyl-(1<->1)-ceramide + H2O <=> D-Galactose + Lactosylceramide (R03618, EC 3.2.1.22). Catalysed by alpha-galactosidase: KALB_3523; alpha-galactosidase: KALB_1281, KALB_1544, KALB_2845, KALB_528, KALB_6161, KALB_6361, KALB_6880.
- (2S,3S)-3-Hydroxy-2-methylbutanoyl-CoA <=> 2-Methylacetoacetyl-CoA. (2S,3S)-3-Hydroxy-2-methylbutanoyl-CoA + NAD+ <=> 2-Methylacetoacetyl-CoA + NADH + H+ (R04203, EC 1.1.1.35). Catalysed by 3-hydroxyacyl-CoA dehydrogenase / enoyl-CoA hydratase / 3-hydroxybutyryl-CoA epimerase: KALB_7733.
- (2S,3S)-3-Hydroxy-2-methylbutanoyl-CoA <=> 2-Methylbut-2-enoyl-CoA. (2S,3S)-3-Hydroxy-2-methylbutanoyl-CoA <=> 2-Methylbut-2-enoyl-CoA + H2O (R04204, EC 4.2.1.17). Catalysed by enoyl-CoA hydratase: KALB_3289, KALB_7491, KALB_8280; 3-hydroxyacyl-CoA dehydrogenase / enoyl-CoA hydratase / 3-hydroxybutyryl-CoA epimerase: KALB_7733.
- 2-Methylbut-2-enoyl-CoA <=> (S)-2-Methylbutanoyl-CoA. (S)-2-Methylbutanoyl-CoA + Acceptor <=> 2-Methylbut-2-enoyl-CoA + Reduced acceptor (R03172, EC 1.3.8.5, 1.3.8.7). Catalysed by acyl-CoA dehydrogenase: KALB_2680, KALB_3222, KALB_3437, KALB_4402, KALB_5116, KALB_5885, KALB_6223, KALB_6224, KALB_6789; short-chain 2-methylacyl-CoA dehydrogenase: KALB_7771.
- O-1-Alk-1-enyl-2-acyl-sn-glycero-3-phosphoethanolamine <=> 1-Alkenyl-2-acylglycerol. O-1-Alk-1-enyl-2-acyl-sn-glycero-3-phosphoethanolamine + H2O <=> 1-Alkenyl-2-acylglycerol + Ethanolamine phosphate (R07381, EC 3.1.4.3). Catalysed by phospholipase C: KALB_2304, KALB_2428, KALB_3508, KALB_3563, KALB_8327.
- N-Acetyl-D-galactosaminyl-(N-acetylneuraminyl)-D-galactosyl-D-glucosylceramide <=> GM3. N-Acetyl-D-galactosaminyl-(N-acetylneuraminyl)-D-galactosyl-D-glucosylceramide + H2O <=> GM3 + N-Acetyl-D-galactosamine (R04586, EC 3.2.1.52). Catalysed by hexosaminidase: KALB_1911, KALB_532, acuH, KALB_7731.
- Cortolone <=> Tetrahydrocortisone. Cortolone + NAD+ <=> Tetrahydrocortisone + NADH + H+ (R04831, EC 1.1.1.53). Catalysed by 3alpha(or 20beta)-hydroxysteroid dehydrogenase: KALB_3419.
- Cortol <=> Urocortisol. Cortol + NAD+ <=> Urocortisol + NADH + H+ (R04834, EC 1.1.1.53). Catalysed by 3alpha(or 20beta)-hydroxysteroid dehydrogenase: KALB_3419.
- Pregnanediol <=> Pregnanolone. Pregnanediol + NAD+ <=> Pregnanolone + NADH + H+ (R04847, EC 1.1.1.53). Catalysed by 3alpha(or 20beta)-hydroxysteroid dehydrogenase: KALB_3419.
- 3-(3-Hydroxyphenyl)propanoic acid <=> 3-(2,3-Dihydroxyphenyl)propanoate. 3-(3-Hydroxyphenyl)propanoic acid + Oxygen + NADH + H+ <=> 3-(2,3-Dihydroxyphenyl)propanoate + H2O + NAD+ (R06786, EC 1.14.13.127). Catalysed by 3-(3-hydroxy-phenyl)propionate hydroxylase: KALB_2278.
- Phenylpropanoate <=> cis-3-(Carboxy-ethyl)-3,5-cyclo-hexadiene-1,2-diol. Phenylpropanoate + Oxygen + NADH + H+ <=> cis-3-(Carboxy-ethyl)-3,5-cyclo-hexadiene-1,2-diol + NAD+ (R06782, EC 1.14.12.19). Catalysed by 3-phenylpropionate/trans-cinnamate dioxygenase ferredoxin reductase component: KALB_1398, KALB_3167; 3-phenylpropionate/trans-cinnamate dioxygenase ferredoxin component: KALB_3166, KALB_3720.
- 5-Hydroxyindoleacetaldehyde <=> 5-Hydroxyindoleacetate. 5-Hydroxyindoleacetaldehyde + NAD+ + H2O <=> 5-Hydroxyindoleacetate + H+ + NADH (R04903, EC 1.2.1.3). Catalysed by aldehyde dehydrogenase (NAD+): KALB_1233, KALB_1533, KALB_3418, KALB_4726, KALB_8010.
- 5-Hydroxykynurenamine <=> 4,6-Dihydroxyquinoline. 5-Hydroxykynurenamine + H2O + Oxygen <=> 4,6-Dihydroxyquinoline + Ammonia + Hydrogen peroxide + H2O (R04908, EC 1.4.3.4). Catalysed by monoamine oxidase: KALB_2884, KALB_3231.
- 5-Hydroxykynurenamine <=> 5-Hydroxykynurenine. 5-Hydroxykynurenamine + CO2 <=> 5-Hydroxykynurenine (R04909, EC 4.1.1.28). Catalysed by aromatic-L-amino-acid/L-tryptophan decarboxylase: KALB_5849.
- Se-Methyl-L-selenocysteine <=> Methaneselenol. Se-Methyl-L-selenocysteine + H2O <=> Pyruvate + Ammonia + Methaneselenol (R09366, EC 4.4.1.1). Catalysed by cystathionine gamma-lyase: KALB_7393.
- L-Selenocysteine <=> L-Selenocystathionine. O-Phosphorylhomoserine + L-Selenocysteine <=> L-Selenocystathionine + Orthophosphate (R04944, EC 2.5.1.48). Catalysed by cystathionine gamma-synthase: KALB_5013, KALB_844.
- L-Selenocystathionine <=> Selenohomocysteine. L-Selenocystathionine + H2O <=> Selenohomocysteine + Ammonia + Pyruvate (R04941, EC 4.4.1.13). Catalysed by cysteine-S-conjugate beta-lyase: KALB_6099.
- Selenohomocysteine <=> L-Selenomethionine. Selenohomocysteine + 5-Methyltetrahydropteroyltri-L-glutamate <=> L-Selenomethionine + Tetrahydropteroyltri-L-glutamate (R09365, EC 2.1.1.13, 2.1.1.14). Catalysed by 5-methyltetrahydrofolate--homocysteine methyltransferase: KALB_6033; 5-methyltetrahydropteroyltriglutamate--homocysteine methyltransferase: KALB_2079.
- L-Selenomethionine <=> Methaneselenol. L-Selenomethionine + H2O <=> Methaneselenol + Ammonia + 2-Oxobutanoate (R04770, EC 4.4.1.1, 4.4.1.11). Catalysed by cystathionine gamma-lyase: KALB_7393; methionine-gamma-lyase: KALB_8039.
- L-Selenomethionine <=> Selenomethionyl-tRNA(Met). ATP + L-Selenomethionine + tRNA(Met) <=> AMP + Diphosphate + Selenomethionyl-tRNA(Met) (R04773, EC 6.1.1.10). Catalysed by methionyl-tRNA synthetase: KALB_3790, KALB_4311, KALB_774.
- L-Selenocysteine <=> L-Selenocystathionine. O-Succinyl-L-homoserine + L-Selenocysteine <=> L-Selenocystathionine + Succinate (R04946, EC 2.5.1.48). Catalysed by cystathionine gamma-synthase: KALB_5013, KALB_844.
- GA2 <=> Lactosylceramide. GA2 + H2O <=> Lactosylceramide + N-Acetyl-D-galactosamine (R03492, EC 3.2.1.52). Catalysed by hexosaminidase: KALB_1911, KALB_532, acuH, KALB_7731.
- 2',3'-Cyclic GMP <=> Guanosine 3'-phosphate. 2',3'-Cyclic GMP + H2O <=> Guanosine 3'-phosphate (R05135, EC 3.1.4.16). Catalysed by 2',3'-cyclic-nucleotide 2'-phosphodiesterase / 3'-nucleotidase: KALB_2777.
- Guanosine 3'-phosphate <=> Guanosine. Guanosine 3'-phosphate + H2O <=> Guanosine + Orthophosphate (R02148, EC 3.1.3.6). Catalysed by 2',3'-cyclic-nucleotide 2'-phosphodiesterase / 3'-nucleotidase: KALB_2777.
- trans-3-Chloroacrylic acid <=> trans-3-Chloroallyl aldehyde. trans-3-Chloroallyl aldehyde + H2O <=> trans-3-Chloroacrylic acid + 2 H+ (R05237, EC 1.2.1.3). Catalysed by aldehyde dehydrogenase (NAD+): KALB_1233, KALB_1533, KALB_3418, KALB_4726, KALB_8010.
- trans-3-Chloroallyl aldehyde <=> trans-3-Chloro-2-propene-1-ol. trans-3-Chloro-2-propene-1-ol + NAD+ <=> trans-3-Chloroallyl aldehyde + NADH + H+ (R05233, EC 1.1.1.1). Catalysed by S-(hydroxymethyl)glutathione dehydrogenase / alcohol dehydrogenase: KALB_3416.
- cis-3-Chloroacrylic acid <=> cis-3-Chloroallyl aldehyde. cis-3-Chloroallyl aldehyde + H2O <=> cis-3-Chloroacrylic acid + 2 H+ (R05238, EC 1.2.1.3). Catalysed by aldehyde dehydrogenase (NAD+): KALB_1233, KALB_1533, KALB_3418, KALB_4726, KALB_8010.
- cis-3-Chloroallyl aldehyde <=> cis-3-Chloro-2-propene-1-ol. cis-3-Chloro-2-propene-1-ol + NAD+ <=> cis-3-Chloroallyl aldehyde + NADH + H+ (R05234, EC 1.1.1.1). Catalysed by S-(hydroxymethyl)glutathione dehydrogenase / alcohol dehydrogenase: KALB_3416.
- Chloroacetic acid <=> Chloroacetaldehyde. Chloroacetaldehyde + NAD+ + H2O <=> Chloroacetic acid + NADH + H+ (R05286, EC 1.2.1.3). Catalysed by aldehyde dehydrogenase (NAD+): KALB_1233, KALB_1533, KALB_3418, KALB_4726, KALB_8010.
- Chloroacetic acid <=> Glycolate. Chloroacetic acid + H2O <=> Glycolate + Hydrochloric acid (R05287, EC 3.8.1.3). Catalysed by haloacetate dehalogenase: KALB_4787.
- Adipate semialdehyde <=> Adipate. Adipate semialdehyde + NADP+ + H2O <=> Adipate + NADPH + H+ (R05099, EC 1.2.1.4). Catalysed by NADP-dependent aldehyde dehydrogenase: KALB_6874.
- 2-Chloromaleylacetate <=> 2-Maleylacetate. 2-Chloromaleylacetate + NADH <=> 2-Maleylacetate + NAD+ + Cl- (R05355, EC 1.3.1.32). Catalysed by maleylacetate reductase: KALB_5077.
- cis-2-Chloro-4-carboxymethylenebut-2-en-1,4-olide <=> 2-Chloromaleylacetate. cis-2-Chloro-4-carboxymethylenebut-2-en-1,4-olide + H2O <=> 2-Chloromaleylacetate (R05511, EC 3.1.1.45). Catalysed by carboxymethylenebutenolidase: KALB_183, KALB_3014, KALB_4597, KALB_650.
- Cobalt-precorrin 3 <=> Cobalt-precorrin 4. Cobalt-precorrin 3 + S-Adenosyl-L-methionine <=> Cobalt-precorrin 4 + S-Adenosyl-L-homocysteine (R05809, EC 2.1.1.131). Catalysed by precorrin-3B C17-methyltransferase / cobalt-factor III methyltransferase: KALB_1456; cobalt-precorrin 5A hydrolase / cobalt-factor III methyltransferase / precorrin-3B C17-methyltransferase: KALB_7232.
- L-Allothreonine <=> Glycine. L-Allothreonine <=> Glycine + Acetaldehyde (R06171, EC 4.1.2.48). Catalysed by threonine aldolase: KALB_8575.
- 4-Fluoromuconolactone <=> 2-Maleylacetate. 4-Fluoromuconolactone + H2O <=> 2-Maleylacetate + Hydrofluoric acid (R08121, EC 3.1.1.45). Catalysed by carboxymethylenebutenolidase: KALB_183, KALB_3014, KALB_4597, KALB_650.
- 7,9,12-Decaketide intermediate 4 <=> 7,9,12-Decaketide intermediate 5. 7,9,12-Decaketide intermediate 4 + NADPH + H+ <=> 7,9,12-Decaketide intermediate 5 + NADP+ (R09264, EC 1.1.1.-). Catalysed by ketoreductase: KALB_7825.
- 7,9,12-Decaketide intermediate 6 <=> 12-Deoxyaklanonic acid (R09326). Catalysed by cyclase: KALB_7821.
- 1D-chiro-Inositol <=> 1-Keto-D-chiro-inositol. 1D-chiro-Inositol + NAD+ <=> 1-Keto-D-chiro-inositol + NADH + H+ (R09951, EC 1.1.1.369). Catalysed by myo-inositol 2-dehydrogenase / D-chiro-inositol 1-dehydrogenase: KALB_8538.
- Linamarin <=> Acetone cyanohydrin. Linamarin + H2O <=> Acetone cyanohydrin + beta-D-Glucose (R10040, EC 3.2.1.21). Catalysed by beta-glucosidase: KALB_1637, KALB_2328, KALB_3280; beta-glucosidase: KALB_1197, KALB_3197, KALB_34, KALB_6985, KALB_8827.
- (S)-2-Aminobutanoate <=> 2-Oxobutanoate. (S)-2-Aminobutanoate + 2-Oxoglutarate <=> 2-Oxobutanoate + L-Glutamate (R10991, EC 2.6.1.42). Catalysed by branched-chain amino acid aminotransferase: KALB_1950, KALB_4444, KALB_6128.
- (S)-2-Aminobutanoate <=> gamma-L-Glutamyl-L-2-aminobutyrate. ATP + L-Glutamate + (S)-2-Aminobutanoate <=> ADP + Orthophosphate + gamma-L-Glutamyl-L-2-aminobutyrate (R10993, EC 6.3.2.2). Catalysed by glutamate---cysteine ligase: KALB_2950.
- Bilirubin <=> Biliverdin. Bilirubin + Oxidised coenzyme F420-(gamma-Glu)n <=> Biliverdin + Reduced coenzyme F420-(gamma-Glu)n (R12481, EC 1.3.98.-). Catalysed by F420H(2)-dependent biliverdin reductase: KALB_5105.
- Daidzin <=> Daidzein. Daidzin + H2O <=> Daidzein + beta-D-Glucose (R13051, EC 3.2.1.21). Catalysed by beta-glucosidase: KALB_1637, KALB_2328, KALB_3280; beta-glucosidase: KALB_1197, KALB_3197, KALB_34, KALB_6985, KALB_8827.
- 2-Aminoethylphosphonate <=> Phosphonoacetaldehyde. 2-Aminoethylphosphonate + Oxygen + H2O <=> Phosphonoacetaldehyde + Ammonia + Hydrogen peroxide (R13389, EC 1.5.3.27). Catalysed by 2-(methylaminoethyl)phosphonate oxidase: KALB_6892.
- D-Cysteate <=> Pyruvate. D-Cysteate + H2O <=> Pyruvate + HSO3- + Ammonia (R13759). Catalysed by L-cysteate sulfo-lyase: KALB_4130.
- Acyl-[acyl-carrier protein] + Malonyl-[acyl-carrier protein] <=> 3-Oxoacyl-[acyl-carrier protein] + CO2 + Acyl-carrier protein (R02768, EC 2.3.1.179). Catalysed by 3-oxoacyl-[acyl-carrier-protein] synthase II: KALB_1840, KALB_2254, KALB_5893, KALB_6266, KALB_6267, KALB_6269.

## Other genes on the map
- KALB_1203: stearoyl-CoA 9-desaturase [K00507; EC 1.14.19.1]
- KALB_5101: hypothetical protein [K00507; EC 1.14.19.1]
- KALB_5401: hypothetical protein [K00507; EC 1.14.19.1]
- KALB_792: stearoyl-CoA 9-desaturase [K00507; EC 1.14.19.1]
- KALB_3395: hypothetical protein [K01822; EC 5.3.3.1]
- KALB_3829: ATP synthase A chain [K02108]
- KALB_7613: hypothetical protein [K02108]
- KALB_7611: hypothetical protein [K02109]
- KALB_7612: hypothetical protein [K02110]
- KALB_7609: hypothetical protein [K02111; EC 7.1.2.2, 7.2.2.1]
- KALB_7607: hypothetical protein [K02112; EC 7.1.2.2, 7.2.2.1]
- KALB_7610: hypothetical protein [K02113]
- KALB_7606: hypothetical protein [K02114]
- KALB_7608: hypothetical protein [K02115]
- KALB_4145: hypothetical protein [K02117; EC 7.1.2.2, 7.2.2.1]
- KALB_4146: hypothetical protein [K02118]
- KALB_4141: hypothetical protein [K02123]
- KALB_4142: hypothetical protein [K02124]
- KALB_1230: putative cytochrome c oxidase subunit 1-alpha [K02274; EC 7.1.1.9]
- KALB_4584: hypothetical protein [K02274; EC 7.1.1.9]
- KALB_4702: hypothetical protein [K02274; EC 7.1.1.9]
- KALB_1963: putative cytochrome c oxidase subunit 2 [K02275; EC 7.1.1.9]
- KALB_1970: putative cytochrome c oxidase subunit 3 [K02276; EC 7.1.1.9]
- KALB_2860: hypothetical protein [K03587; EC 3.4.16.4]
- KALB_7125: hypothetical protein [K03587; EC 3.4.16.4]
- KALB_4547: hypothetical protein [K03885; EC 1.6.5.9]
- KALB_6407: hypothetical protein [K03885; EC 1.6.5.9]
- KALB_818: FAD-dependent pyridine nucleotide-disulfide oxidoreductase [K03885; EC 1.6.5.9]
- KALB_1971: putative menaquinol-cytochrome c reductase cytochrome c subunit [K03889; EC 7.1.1.8]
- KALB_1972: Ubiquinol-cytochrome c reductase iron-sulfur subunit [K03890; EC 7.1.1.8]
- KALB_1973: Ubiquinol-cytochrome c reductase cytochrome b subunit [K03891; EC 7.1.1.8]
- KALB_23: Penicillin-binding protein A [K05364]
- KALB_6626: hypothetical protein [K07258; EC 3.4.16.4]
- KALB_8043: hypothetical protein [K07258; EC 3.4.16.4]
- KALB_357: hypothetical protein [K07259; EC 3.4.16.4, 3.4.21.-]
- KALB_7001: hypothetical protein [K07259; EC 3.4.16.4, 3.4.21.-]
- KALB_1167: peptidase M15B and M15C DD-carboxypeptidase VanY/endolysin [K07260; EC 3.4.17.14]
- KALB_3153: hypothetical protein [K07260; EC 3.4.17.14]
- KALB_5875: hypothetical protein [K07260; EC 3.4.17.14]
- KALB_7763: hypothetical protein [K07260; EC 3.4.17.14]
- KALB_8406: hypothetical protein [K07260; EC 3.4.17.14]
- KALB_1566: peptide monooxygenase [K10531; EC 1.14.13.195, 1.14.13.196]
- KALB_4309: hypothetical protein [K10531; EC 1.14.13.195, 1.14.13.196]
- KALB_3568: DoxX family protein [K16937; EC 1.8.5.2]
- KALB_2183: hypothetical protein [K21297; EC 1.5.1.36]
- KALB_5899: hypothetical protein [K21297; EC 1.5.1.36]
- KALB_6285: hypothetical protein [K21297; EC 1.5.1.36]
- KALB_1896: phosphoesterase [K21302; EC 3.1.3.64]
- KALB_5959: hypothetical protein [K22769; EC 1.14.19.-]
- KALB_5960: hypothetical protein [K22770]
- KALB_8550: hypothetical protein [K22969; EC 1.1.1.47]
- KALB_1964: hypothetical protein [K27109; EC 7.1.1.9]

## Modules complete in this genome
- Valine/isoleucine biosynthesis, pyruvate => valine / 2-oxobutanoate => isoleucine (M00019)
- Serine biosynthesis, glycerate-3P => serine (M00020)
- GABA (gamma-Aminobutyrate) shunt (M00027)
- C10-C20 isoprenoid biosynthesis, bacteria (M00364)
- C10-C20 isoprenoid biosynthesis, archaea (M00365)
- Histidine biosynthesis, PRPP => histidine (M00026)
- Ornithine biosynthesis, glutamate => ornithine (M00028)
- Methionine degradation (M00035)
- De novo purine biosynthesis, PRPP + glutamine => IMP (M00048)
- Adenine ribonucleotide biosynthesis, IMP => ADP,ATP (M00049)
- Guanine ribonucleotide biosynthesis, IMP => GDP,GTP (M00050)
- Pyrimidine ribonucleotide biosynthesis, UMP => UDP/UTP,CDP/CTP (M00052)
- Polyamine biosynthesis, arginine => ornithine => putrescine (M00134)
- Ectoine biosynthesis, aspartate => ectoine (M00033)
- Deoxyribonucleotide biosynthesis, ADP/GDP/CDP/UDP => dATP/dGTP/dCTP/dUTP (M00053)
- Leucine degradation, leucine => acetoacetate + acetyl-CoA (M00036)
- beta-Oxidation, acyl-CoA synthesis (M00086)
- Cysteine biosynthesis, homocysteine + serine => cysteine (M00338)
- NADH:quinone oxidoreductase, prokaryotes (M00144)
- Succinate dehydrogenase, prokaryotes (M00149)
- Citrate cycle, first carbon oxidation, oxaloacetate => 2-oxoglutarate (M00010)
- Citrate cycle, second carbon oxidation, 2-oxoglutarate => oxaloacetate (M00011)
- Glyoxylate cycle (M00012)
- Glycolysis, core module involving three-carbon compounds (M00002)
- Gluconeogenesis, oxaloacetate => fructose-6P (M00003)
- Pentose phosphate pathway (Pentose phosphate cycle) (M00004)
- PRPP biosynthesis, ribose-5P => PRPP (M00005)
- Pentose phosphate pathway, oxidative phase, glucose-6P => ribulose-5P (M00006)
- Glycolysis (Embden-Meyerhof pathway), glucose => pyruvate (M00001)
- NAD biosynthesis, aspartate => quinolinate => NAD (M00115)
- Pantothenate biosynthesis, valine/L-aspartate => pantothenate (M00119)
- Pentose phosphate pathway, non-oxidative phase, fructose-6P => ribose-5P (M00007)
- Entner-Doudoroff pathway, glucose-6P => glyceraldehyde-3P + pyruvate (M00008)
- Citrate cycle (TCA cycle, Krebs cycle) (M00009)
- Proline biosynthesis, glutamate => proline (M00015)
- Lysine biosynthesis, succinyl-DAP pathway, aspartate => lysine (M00016)
- Methionine biosynthesis, aspartate => homoserine => methionine (M00017)
- Threonine biosynthesis, aspartate => homoserine => threonine (M00018)
- Coenzyme A biosynthesis, pantothenate => CoA (M00120)
- Cobalamin biosynthesis, cobyrinate a,c-diamide => cobalamin (M00122)
- Biotin biosynthesis, pimeloyl-ACP/CoA => biotin (M00123)
- C5 isoprenoid biosynthesis, non-mevalonate pathway (M00096)
- Lycopene biosynthesis, geranylgeranyl-PP => lycopene (M00097)
- Propanoyl-CoA metabolism, propanoyl-CoA => succinyl-CoA (M00741)
- Type II polyketide backbone biosynthesis, acyl-CoA + malonyl-CoA => polyketide (M00778)
- Purine degradation, xanthine => urea (M00546)
- Cytochrome bc1 complex respiratory unit (M00151)
- Cytochrome c oxidase, prokaryotes (M00155)
- UDP-Glc biosynthesis, Glc => UDP-Glc (M00549)
- Betaine biosynthesis, choline => betaine (M00555)
- Glycine cleavage system (M00621)
- Galactose degradation, Leloir pathway, galactose => alpha-D-glucose-1P (M00632)
- UDP-Gal biosynthesis, Gal => UDP-Gal (M00554)
- Isoleucine biosynthesis, threonine => 2-oxobutanoate => isoleucine (M00570)
- F-type ATPase, prokaryotes and chloroplasts (M00157)
- Leucine biosynthesis, 2-oxoisovalerate => 2-oxoisocaproate (M00432)
- Fatty acid biosynthesis, initiation (M00082)
- Fatty acid biosynthesis, elongation (M00083)
- Pyruvate oxidation, pyruvate => acetyl-CoA (M00307)
- beta-Oxidation (M00087)
- Phosphatidylcholine (PC) biosynthesis, PE => PC (M00091)
- Phosphatidylethanolamine (PE) biosynthesis, PA => PS => PE (M00093)
- Arginine biosynthesis, ornithine => arginine (M00844)
- Siroheme biosynthesis, glutamyl-tRNA => siroheme (M00846)
- dTDP-L-Rha biosynthesis, Glc-1P => dTDP-L-Rha (M00793)
- Glycogen biosynthesis, glucose-1P => glycogen/starch (M00854)
- Lipoic acid biosynthesis, plants and bacteria, octanoyl-ACP => dihydrolipoyl-E2/H (M00881)
- Pyrimidine deoxyribonucleotide biosynthesis, UDP => dTTP (M00938)
- Proline degradation, proline => glutamate (M00970)
- Proline metabolism (M00972)
- Guanine ribonucleotide degradation, GMP => Urate (M00959)
- Heme biosynthesis, bacteria, glutamyl-tRNA => coproporphyrin III => heme (M00926)
- UDP-GlcNAc biosynthesis, prokaryotes, Fru-6P => UDP-GlcNAc (M00909)
- Adenine ribonucleotide degradation, AMP => Urate (M00958)
- Pyridoxal phosphate biosynthesis, R5P + glyceraldehyde-3P + glutamine => pyridoxal-P (M00916)
- UDP-MurNAc biosynthesis, Fru-6P => UDP-MurNAc (M00995)
- Ornithine-ammonia cycle (M00978)
- Galactofuranan biosynthesis, decaprenyl phosphate + UDP-GlcNAc (+ dTDP-Rha/UDP-Galf) => GL-5 (M00888)
- UDP-Galf biosynthesis, UDP-Glc => UDP-Galf (M01004)
- Methylcitrate cycle (M00982)
- GDP-Man biosynthesis, Fru-6P => GDP-Man (M01000)

## Related pathways
- Glycolysis / Gluconeogenesis; Citrate cycle (TCA cycle); Pentose phosphate pathway; Pentose and glucuronate interconversions; Fructose and mannose metabolism; Galactose metabolism; Ascorbate and aldarate metabolism; Fatty acid biosynthesis; Fatty acid degradation; Secondary bile acid biosynthesis; Ubiquinone and other terpenoid-quinone biosynthesis; Oxidative phosphorylation; Arginine biosynthesis; Purine metabolism; Pyrimidine metabolism; Alanine, aspartate and glutamate metabolism; Tetracycline biosynthesis; Glycine, serine and threonine metabolism; Monobactam biosynthesis; Cysteine and methionine metabolism; Valine, leucine and isoleucine degradation; Valine, leucine and isoleucine biosynthesis; Lysine biosynthesis; Lysine degradation; Penicillin and cephalosporin biosynthesis; Arginine and proline metabolism; Carbapenem biosynthesis; Histidine metabolism; Tyrosine metabolism; Phenylalanine metabolism; Chlorocyclohexane and chlorobenzene degradation; Benzoate degradation; Fluorobenzoate degradation; Tryptophan metabolism; Phenylalanine, tyrosine and tryptophan biosynthesis; Novobiocin biosynthesis; Phenazine biosynthesis; beta-Alanine metabolism; Taurine and hypotaurine metabolism; Selenocompound metabolism; Cyanoamino acid metabolism; D-Amino acid metabolism; Glutathione metabolism; Starch and sucrose metabolism; Other glycan degradation; Other types of O-glycan biosynthesis; Mannose type O-glycan biosynthesis; Amino sugar and nucleotide sugar metabolism; Streptomycin biosynthesis; Polyketide sugar unit biosynthesis; Acarbose and validamycin biosynthesis; O-Antigen nucleotide sugar biosynthesis; O-Antigen repeat unit biosynthesis; Exopolysaccharide biosynthesis; Peptidoglycan biosynthesis; Teichoic acid biosynthesis; Glycerolipid metabolism; Inositol phosphate metabolism; Glycerophospholipid metabolism; Ether lipid metabolism; Arachidonic acid metabolism; alpha-Linolenic acid metabolism; Sphingolipid metabolism; Pyruvate metabolism; Dioxin degradation; Xylene degradation; Toluene degradation; Chloroalkane and chloroalkene degradation; Naphthalene degradation; Aminobenzoate degradation; Glyoxylate and dicarboxylate metabolism; Nitrotoluene degradation; Propanoate metabolism; Styrene degradation; Butanoate metabolism; C5-Branched dibasic acid metabolism; One carbon pool by folate; Methane metabolism; Thiamine metabolism; Riboflavin metabolism; Vitamin B6 metabolism; Nicotinate and nicotinamide metabolism; Pantothenate and CoA biosynthesis; Biotin metabolism; Lipoic acid metabolism; Folate biosynthesis; Porphyrin metabolism; Terpenoid backbone biosynthesis; Limonene degradation; Carotenoid biosynthesis; Pinene, camphor and geraniol degradation; Sesquiterpenoid and triterpenoid biosynthesis; Nitrogen metabolism; Sulfur metabolism; Caprolactam degradation; Degradation of flavonoids; Steroid degradation; Biosynthesis of various alkaloids; Biosynthesis of various other secondary metabolites; Biosynthesis of various antibiotics; Biosynthesis of various plant secondary metabolites; Biosynthesis of unsaturated fatty acids; Biosynthesis of siderophore group nonribosomal peptides; Biosynthesis of vancomycin group antibiotics; Biosynthesis of type II polyketide backbone; Biosynthesis of type II polyketide products; Biosynthesis of enediyne antibiotics
